Glycerophospholipid metabolism in Sarcina nov ERR1204026 (part 1 of 2)
Subsystem of AGORA2 Sarcina nov ERR1204026, a genome-scale metabolic model of Sarcina nov ERR1204026, version 2.01. It holds 161 reactions and 23 genes.

1. 1,3-propanediol dehydrogenase, reversible, EC 1.1.1.202
   3-Hydroxypropanal + H+ + NADH ⇌ Propane-1,3-diol + NAD+  (cytosol)
   Genes: ERR1204026.contigs.RAST.CDS.2618

2. 14-methyl-hexa-decanoyl-ACP[acyl-carrier-protein] transferase, EC 2.3.1.180
   14-methyl-hexa-decanoyl-ACP + CoA ⇌ acyl carrier protein + fa12coa,Anteiso-C17:0 CoA Anteisoheptadecanoyl-CoA  (cytosol)
   Genes: ERR1204026.contigs.RAST.CDS.2764

3. 2-methylbutanoyl-CoA[acyl-carrier-protein] transferase, EC 2.3.1.180
   2-methylbutanoyl-CoA(4-) + acyl carrier protein ⇌ 2-methylbutanoyl-ACP,2-methylbutyryl-ACP + CoA  (cytosol)
   Genes: ERR1204026.contigs.RAST.CDS.2764

4. 12-methyl-tetra-decanoyl-ACP[acyl-carrier-protein] transferase, EC 2.3.1.180
   12-methyl-tetra-decanoyl-ACP + CoA ⇌ acyl carrier protein + fa4coa,Anteiso-C15:0 CoA Anteisopentadecanoyl-CoA  (cytosol)
   Genes: ERR1204026.contigs.RAST.CDS.2764

5. 2-methylpropionyl-CoA[acyl-carrier-protein] transferase, EC 2.3.1.180
   acyl carrier protein + isobutyryl-CoA(4-) ⇌ 2-methylpropionyl-ACP,isobutyryl-ACP + CoA  (cytosol)
   Genes: ERR1204026.contigs.RAST.CDS.2764

6. 14-methyl-pentadecanoyl-ACP[acyl-carrier-protein] transferase, EC 2.3.1.180
   14-methyl-pentadecanoyl-ACP + CoA ⇌ acyl carrier protein + fa6coa,Iso-C16:0 CoA Isohexadecanoyl-CoA  (cytosol)
   Genes: ERR1204026.contigs.RAST.CDS.2764

7. 15-methyl-hexa-decanoyl-ACP[acyl-carrier-protein] transferase, EC 2.3.1.180
   15-methyl-hexa-decanoyl-ACP + CoA ⇌ acyl carrier protein + fa11coa, Iso-C17:0 CoA Isoheptadecanoyl-CoA  (cytosol)
   Genes: ERR1204026.contigs.RAST.CDS.2764

8. 13-methyl-tetra-decanoyl-ACP[acyl-carrier-protein] transferase, EC 2.3.1.180
   13-methyl-tetra-decanoyl-ACP + CoA ⇌ acyl carrier protein + fa3coa,Iso-C15:0 CoA Isopentadecanoyl-CoA  (cytosol)
   Genes: ERR1204026.contigs.RAST.CDS.2764

9. 12-methyl-tridecanoyl-ACP[acyl-carrier-protein] transferase, EC 2.3.1.180
   12-methyl-tridecanoyl-ACP + CoA ⇌ acyl carrier protein + fa1coa,Iso-C14:0 CoA Isotetradecanoyl-CoA  (cytosol)
   Genes: ERR1204026.contigs.RAST.CDS.2764

10. 3-methylbutanoyl-CoA[acyl-carrier-protein] transferase, EC 2.3.1.180
   acyl carrier protein + Isovaleryl-CoA ⇌ 3-methylbutanoyl-ACP,isovaleryl-ACP + CoA  (cytosol)
   Genes: ERR1204026.contigs.RAST.CDS.2764

11. hexadecanoyl-ACP[acyl-carrier-protein] transferase, EC 2.3.1.180
   CoA + Palmitoyl-ACP (n-C16:0ACP) ⇌ acyl carrier protein + Palmitoyl-CoA (n-C16:0CoA)  (cytosol)
   Genes: ERR1204026.contigs.RAST.CDS.2764

12. stearyl-ACP[acyl-carrier-protein] transferase, EC 2.3.1.180
   CoA + Octadecanoyl-ACP (n-C18:0ACP) ⇌ acyl carrier protein + Stearoyl-CoA (n-C18:0CoA)  (cytosol)
   Genes: ERR1204026.contigs.RAST.CDS.2764

13. tetradecanoyl-ACP[acyl-carrier-protein] transferase, EC 2.3.1.180
   CoA + Myristoyl-ACP (n-C14:0ACP) ⇌ acyl carrier protein + Tetradecanoyl-CoA (n-C14:0CoA)  (cytosol)
   Genes: ERR1204026.contigs.RAST.CDS.2764

14. myristoyl-1-acylglycerol-3-phosphate O-acyltransferase, EC 2.3.1.51
   1-tetradecanoyl-sn-glycerol 3-phosphate + Tetradecanoyl-CoA (n-C14:0CoA) → CoA + 1,2-ditetradecanoyl-sn-glycerol 3-phosphate  (cytosol)
   Genes: ERR1204026.contigs.RAST.CDS.1481 or ERR1204026.contigs.RAST.CDS.1328

15. CDP-diacylglycerol synthetase (n-C14:0), EC 2.7.7.41
   CTP + H+ + 1,2-ditetradecanoyl-sn-glycerol 3-phosphate → CDP-1,2-ditetradecanoylglycerol + Diphosphate  (cytosol)
   Genes: ERR1204026.contigs.RAST.CDS.2023

16. Phosphatidylglycerol synthase (n-C14:0), EC 2.7.8.5
   CDP-1,2-ditetradecanoylglycerol + Glycerol 3-phosphate → CMP + H+ + Phosphatidylglycerophosphate (ditetradecanoyl, n-C14:0)  (cytosol)
   Genes: ERR1204026.contigs.RAST.CDS.661 or ERR1204026.contigs.RAST.CDS.2044

17. Phosphatidylserine syntase (n-C14:0), EC 2.7.8.8
   CDP-1,2-ditetradecanoylglycerol + L-serine → CMP + H+ + phosphatidylserine (ditetradecanoyl, n-C14:0)  (cytosol)
   Genes: ERR1204026.contigs.RAST.CDS.1471

18. stearoyl-1-acylglycerol-3-phosphate O-acyltransferase, EC 2.3.1.51
   1-octadecanoyl-sn-glycerol 3-phosphate + Stearoyl-CoA (n-C18:0CoA) → CoA + 1,2-dioctadecanoyl-sn-glycerol 3-phosphate  (cytosol)
   Genes: ERR1204026.contigs.RAST.CDS.1328 or ERR1204026.contigs.RAST.CDS.1481

19. CDP-diacylglycerol synthetase (n-C18:0), EC 2.7.7.41
   CTP + H+ + 1,2-dioctadecanoyl-sn-glycerol 3-phosphate → CDP-1,2-dioctadecanoylglycerol + Diphosphate  (cytosol)
   Genes: ERR1204026.contigs.RAST.CDS.2023

20. Phosphatidylglycerol synthase (n-C18:0), EC 2.7.8.5
   CDP-1,2-dioctadecanoylglycerol + Glycerol 3-phosphate → CMP + H+ + Phosphatidylglycerophosphate (dioctadecanoyl, n-C18:0)  (cytosol)
   Genes: ERR1204026.contigs.RAST.CDS.661 or ERR1204026.contigs.RAST.CDS.2044

21. phosphatidylglycerol phosphate phosphatase (n-C18:0), EC 3.1.3.27
   H2O + Phosphatidylglycerophosphate (dioctadecanoyl, n-C18:0) → Phosphatidylglycerol (dioctadecanoyl, n-C18:0) + phosphate  (cytosol)

22. stearoyl-cardiolipin synthase, EC 2.7.8.-
   2 Phosphatidylglycerol (dioctadecanoyl, n-C18:0) ⇌ cardiolipin (tetraoctadecanoyl, n-C18:0) + Glycerol  (cytosol)
   Genes: ERR1204026.contigs.RAST.CDS.2239 or ERR1204026.contigs.RAST.CDS.1078 or ERR1204026.contigs.RAST.CDS.30 or ERR1204026.contigs.RAST.CDS.1316

23. myristoyl-cardiolipin synthase, EC 2.7.8.-
   2 Phosphatidylglycerol (ditetradecanoyl, n-C14:0) ⇌ cardiolipin (tetratetradecanoyl, n-C14:0) + Glycerol  (cytosol)
   Genes: ERR1204026.contigs.RAST.CDS.1078 or ERR1204026.contigs.RAST.CDS.2239 or ERR1204026.contigs.RAST.CDS.1316 or ERR1204026.contigs.RAST.CDS.30

24. palmitoyl-cardiolipin synthase, EC 2.7.8.-
   2 Phosphatidylglycerol (dihexadecanoyl, n-C16:0) ⇌ cardiolipin (tetrahexadecanoyl, n-C16:0) + Glycerol  (cytosol)
   Genes: ERR1204026.contigs.RAST.CDS.30 or ERR1204026.contigs.RAST.CDS.1316 or ERR1204026.contigs.RAST.CDS.1078 or ERR1204026.contigs.RAST.CDS.2239

25. anteisopentadecanoyl-cardiolipin synthase, EC 2.7.8.-
   2 Phosphatidylglycerol (12-methyl-tetradecanoyl, anteiso-C15) ⇌ cardiolipin (12-methyl-tetradecanoyl, anteiso-C15) + Glycerol  (cytosol)
   Genes: ERR1204026.contigs.RAST.CDS.1078 or ERR1204026.contigs.RAST.CDS.2239 or ERR1204026.contigs.RAST.CDS.30 or ERR1204026.contigs.RAST.CDS.1316

26. anteisoheptadecanoyl-cardiolipin synthase, EC 2.7.8.-
   2 Phosphatidylglycerol (14-methyl-hexadecanoyl, anteiso-C17) ⇌ cardiolipin (14-methyl-hexadecanoyl, anteiso-C17) + Glycerol  (cytosol)
   Genes: ERR1204026.contigs.RAST.CDS.30 or ERR1204026.contigs.RAST.CDS.1316 or ERR1204026.contigs.RAST.CDS.2239 or ERR1204026.contigs.RAST.CDS.1078

27. isotetradecanoyl-cardiolipin synthase, EC 2.7.8.-
   2 Phosphatidylglycerol (12-methyltridecanoyl, iso-C14) ⇌ cardiolipin (12-methyl-tridecanoyl, iso-C14) + Glycerol  (cytosol)
   Genes: ERR1204026.contigs.RAST.CDS.2239 or ERR1204026.contigs.RAST.CDS.1078 or ERR1204026.contigs.RAST.CDS.1316 or ERR1204026.contigs.RAST.CDS.30

28. isopentadecanoyl-cardiolipin synthase, EC 2.7.8.-
   2 Phosphatidylglycerol (13-methyltetradecanoyl, iso-C15) ⇌ cardiolipin (13-methyl-tetradecanoyl, iso-C15) + Glycerol  (cytosol)
   Genes: ERR1204026.contigs.RAST.CDS.1078 or ERR1204026.contigs.RAST.CDS.2239 or ERR1204026.contigs.RAST.CDS.1316 or ERR1204026.contigs.RAST.CDS.30

29. isohexadecanoyl-cardiolipin synthase, EC 2.7.8.-
   2 Phosphatidylglycerol (14-methylpentadecanoyl, iso-C16) ⇌ cardiolipin (14-methyl-pentadecanoyl, iso-C16) + Glycerol  (cytosol)
   Genes: ERR1204026.contigs.RAST.CDS.1078 or ERR1204026.contigs.RAST.CDS.2239 or ERR1204026.contigs.RAST.CDS.1316 or ERR1204026.contigs.RAST.CDS.30

30. isoheptadecanoyl-cardiolipin synthase, EC 2.7.8.-
   2 Phosphatidylglycerol (15-methyl-hexadecanoyl, iso-C17) ⇌ cardiolipin (15-methyl-hexadecanoyl, iso-C17) + Glycerol  (cytosol)
   Genes: ERR1204026.contigs.RAST.CDS.1316 or ERR1204026.contigs.RAST.CDS.30 or ERR1204026.contigs.RAST.CDS.1078 or ERR1204026.contigs.RAST.CDS.2239

31. Glycerol dehydrogenase, EC 1.1.1.6
   Glycerol + NAD+ → glycerone + H+ + NADH  (cytosol)
   Genes: ERR1204026.contigs.RAST.CDS.364

32. dihydroxyacetone kinase, EC 2.7.1.29
   ATP + glycerone → ADP + Dihydroxyacetone phosphate + H+  (cytosol)
   Genes: ERR1204026.contigs.RAST.CDS.363

33. Glycerol-3-Phosphate Dehydrogenase (NAD), EC 1.1.1.94
   Glycerol 3-phosphate + NAD+ ⇌ Dihydroxyacetone phosphate + H+ + NADH  (cytosol)
   Genes: ERR1204026.contigs.RAST.CDS.1964

34. Glycerol Kinase, EC 2.7.1.30
   ATP + Glycerol → ADP + Glycerol 3-phosphate + H+  (cytosol)
   Genes: ERR1204026.contigs.RAST.CDS.736

35. glycerol-3-phosphate acyltransferase (C12:0), EC 2.3.1.15
   Dodecanoyl-ACP (n-C12:0ACP) + Glycerol 3-phosphate → 1-acyl-sn-glycerol 3-phosphate(2-) + acyl carrier protein  (cytosol)
   Genes: unknown gene and ERR1204026.contigs.RAST.CDS.1997

36. 1-tetradecanoyl-sn-glycerol 3-phosphate O-acyltransferase (n-C12:0), EC 2.3.1.51
   1-acyl-sn-glycerol 3-phosphate(2-) + Dodecanoyl-ACP (n-C12:0ACP) → acyl carrier protein + 1,2-didodecanoyl-sn-glycerol 3-phosphate  (cytosol)
   Genes: ERR1204026.contigs.RAST.CDS.1328 or ERR1204026.contigs.RAST.CDS.1481

37. CDP-diacylglycerol synthetase (n-C12:0), EC 2.7.7.41
   CTP + H+ + 1,2-didodecanoyl-sn-glycerol 3-phosphate → CDP-1,2-didodecanoylglycerol + Diphosphate  (cytosol)
   Genes: ERR1204026.contigs.RAST.CDS.2023

38. Phosphatidylglycerol synthase (n-C12:0), EC 2.7.8.5
   CDP-1,2-didodecanoylglycerol + Glycerol 3-phosphate → CMP + H+ + Phosphatidylglycerophosphate (didodecanoyl, n-C12:0)  (cytosol)
   Genes: ERR1204026.contigs.RAST.CDS.2044 or ERR1204026.contigs.RAST.CDS.661

39. Phosphatidylserine syntase (n-C12:0), EC 2.7.8.8
   CDP-1,2-didodecanoylglycerol + L-serine → CMP + H+ + phosphatidylserine (didodecanoyl, n-C12:0)  (cytosol)
   Genes: ERR1204026.contigs.RAST.CDS.1471

40. Lysophospholipase L1 (2-acylglycerophosphotidate, n-C12:0), EC 3.1.1.5
   1-acyl-sn-glycerol 3-phosphate(2-) + H2O → laurate + Glycerol 3-phosphate + H+  (cytosol)
   Genes: ERR1204026.contigs.RAST.CDS.1732 or ERR1204026.contigs.RAST.CDS.2626

41. glycerol-3-phosphate acyltransferase (C14:0), EC 2.3.1.15
   Glycerol 3-phosphate + Myristoyl-ACP (n-C14:0ACP) → 1-tetradecanoyl-sn-glycerol 3-phosphate + acyl carrier protein  (cytosol)
   Genes: unknown gene and ERR1204026.contigs.RAST.CDS.1997

42. 1-tetradecanoyl-sn-glycerol 3-phosphate O-acyltransferase (n-C14:0), EC 2.3.1.51
   1-tetradecanoyl-sn-glycerol 3-phosphate + Myristoyl-ACP (n-C14:0ACP) → acyl carrier protein + 1,2-ditetradecanoyl-sn-glycerol 3-phosphate  (cytosol)
   Genes: ERR1204026.contigs.RAST.CDS.1481 or ERR1204026.contigs.RAST.CDS.1328

43. Lysophospholipase L1 (2-acylglycerophosphotidate, n-C14:0), EC 3.1.1.5
   1-tetradecanoyl-sn-glycerol 3-phosphate + H2O → Glycerol 3-phosphate + H+ + tetradecanoate (n-C14:0)  (cytosol)
   Genes: ERR1204026.contigs.RAST.CDS.1732 or ERR1204026.contigs.RAST.CDS.2626

44. glycerol-3-phosphate acyltransferase (C14:1), EC 2.3.1.15
   Glycerol 3-phosphate + cis-tetradec-7-enoyl-[acyl-carrier protein] (n-C14:1) → 1-tetradec-7-enoyl-sn-glycerol 3-phosphate + acyl carrier protein  (cytosol)
   Genes: unknown gene and ERR1204026.contigs.RAST.CDS.1997

45. 1-tetradec-7-enoyl-sn-glycerol 3-phosphate O-acyltransferase (n-C14:1), EC 2.3.1.51
   1-tetradec-7-enoyl-sn-glycerol 3-phosphate + cis-tetradec-7-enoyl-[acyl-carrier protein] (n-C14:1) → acyl carrier protein + 1,2-ditetradec-7-enoyl-sn-glycerol 3-phosphate  (cytosol)
   Genes: ERR1204026.contigs.RAST.CDS.1328 or ERR1204026.contigs.RAST.CDS.1481

46. CDP-diacylglycerol synthetase (n-C14:1), EC 2.7.7.41
   CTP + H+ + 1,2-ditetradec-7-enoyl-sn-glycerol 3-phosphate → CDP-1,2-ditetradec-7-enoylglycerol + Diphosphate  (cytosol)
   Genes: ERR1204026.contigs.RAST.CDS.2023

47. Phosphatidylglycerol synthase (n-C14:1), EC 2.7.8.5
   CDP-1,2-ditetradec-7-enoylglycerol + Glycerol 3-phosphate → CMP + H+ + Phosphatidylglycerophosphate (ditetradec-7-enoyl, n-C14:1)  (cytosol)
   Genes: ERR1204026.contigs.RAST.CDS.2044 or ERR1204026.contigs.RAST.CDS.661

48. Phosphatidylserine syntase (n-C14:1), EC 2.7.8.8
   CDP-1,2-ditetradec-7-enoylglycerol + L-serine → CMP + H+ + phosphatidylserine (ditetradec-7-enoyl, n-C14:1)  (cytosol)
   Genes: ERR1204026.contigs.RAST.CDS.1471

49. Lysophospholipase L1 (2-acylglycerophosphotidate, n-C14:1), EC 3.1.1.5
   1-tetradec-7-enoyl-sn-glycerol 3-phosphate + H2O → Glycerol 3-phosphate + H+ + tetradecenoate (n-C14:1)  (cytosol)
   Genes: ERR1204026.contigs.RAST.CDS.1732 or ERR1204026.contigs.RAST.CDS.2626

50. glycerol-3-phosphate acyltransferase (C16:0), EC 2.3.1.15
   Glycerol 3-phosphate + Palmitoyl-ACP (n-C16:0ACP) → 1-hexadecanoyl-sn-glycerol 3-phosphate + acyl carrier protein  (cytosol)
   Genes: unknown gene and ERR1204026.contigs.RAST.CDS.1997

51. palmitoyl-1-acylglycerol-3-phosphate O-acyltransferase, EC 2.3.1.51
   1-hexadecanoyl-sn-glycerol 3-phosphate + Palmitoyl-CoA (n-C16:0CoA) → CoA + 1,2-dihexadecanoyl-sn-glycerol 3-phosphate  (cytosol)
   Genes: ERR1204026.contigs.RAST.CDS.1328 or ERR1204026.contigs.RAST.CDS.1481

52. CDP-diacylglycerol synthetase (n-C16:0), EC 2.7.7.41
   CTP + H+ + 1,2-dihexadecanoyl-sn-glycerol 3-phosphate → CDP-1,2-dihexadecanoylglycerol + Diphosphate  (cytosol)
   Genes: ERR1204026.contigs.RAST.CDS.2023

53. Phosphatidylglycerol synthase (n-C16:0), EC 2.7.8.5
   CDP-1,2-dihexadecanoylglycerol + Glycerol 3-phosphate → CMP + H+ + Phosphatidylglycerophosphate (dihexadecanoyl, n-C16:0)  (cytosol)
   Genes: ERR1204026.contigs.RAST.CDS.661 or ERR1204026.contigs.RAST.CDS.2044

54. Phosphatidylserine syntase (n-C16:0), EC 2.7.8.8
   CDP-1,2-dihexadecanoylglycerol + L-serine → CMP + H+ + phosphatidylserine (dihexadecanoyl, n-C16:0)  (cytosol)
   Genes: ERR1204026.contigs.RAST.CDS.1471

55. 1-hexadecanoyl-sn-glycerol 3-phosphate O-acyltransferase (n-C16:0), EC 2.3.1.51
   1-hexadecanoyl-sn-glycerol 3-phosphate + Palmitoyl-ACP (n-C16:0ACP) → acyl carrier protein + 1,2-dihexadecanoyl-sn-glycerol 3-phosphate  (cytosol)
   Genes: ERR1204026.contigs.RAST.CDS.1328 or ERR1204026.contigs.RAST.CDS.1481

56. Lysophospholipase L1 (2-acylglycerophosphotidate, n-C16:0), EC 3.1.1.5
   1-hexadecanoyl-sn-glycerol 3-phosphate + H2O → Glycerol 3-phosphate + H+ + Hexadecanoate (n-C16:0)  (cytosol)
   Genes: ERR1204026.contigs.RAST.CDS.1732 or ERR1204026.contigs.RAST.CDS.2626

57. glycerol-3-phosphate acyltransferase (C16:1), EC 2.3.1.15
   Glycerol 3-phosphate + cis-hexadec-9-enoyl-[acyl-carrier protein] (n-C16:1) → 1-hexadec-9-enoyl-sn-glycerol 3-phosphate + acyl carrier protein  (cytosol)
   Genes: unknown gene and ERR1204026.contigs.RAST.CDS.1997

58. 1-hexadec-7-enoyl-sn-glycerol 3-phosphate O-acyltransferase (n-C16:1), EC 2.3.1.51
   1-hexadec-9-enoyl-sn-glycerol 3-phosphate + cis-hexadec-9-enoyl-[acyl-carrier protein] (n-C16:1) → acyl carrier protein + 1,2-dihexadec-9-enoyl-sn-glycerol 3-phosphate  (cytosol)
   Genes: ERR1204026.contigs.RAST.CDS.1328 or ERR1204026.contigs.RAST.CDS.1481

59. CDP-diacylglycerol synthetase (n-C16:1), EC 2.7.7.41
   CTP + H+ + 1,2-dihexadec-9-enoyl-sn-glycerol 3-phosphate → CDP-1,2-dihexadec-9-enoylglycerol + Diphosphate  (cytosol)
   Genes: ERR1204026.contigs.RAST.CDS.2023

60. Phosphatidylglycerol synthase (n-C16:1), EC 2.7.8.5
   CDP-1,2-dihexadec-9-enoylglycerol + Glycerol 3-phosphate → CMP + H+ + Phosphatidylglycerophosphate (dihexadec-9-enoyl, n-C16:1)  (cytosol)
   Genes: ERR1204026.contigs.RAST.CDS.661 or ERR1204026.contigs.RAST.CDS.2044

61. Phosphatidylserine syntase (n-C16:1), EC 2.7.8.8
   CDP-1,2-dihexadec-9-enoylglycerol + L-serine → CMP + H+ + phosphatidylserine (dihexadec-9-enoyl, n-C16:1)  (cytosol)
   Genes: ERR1204026.contigs.RAST.CDS.1471

62. Lysophospholipase L1 (2-acylglycerophosphotidate, n-C16:1), EC 3.1.1.5
   1-hexadec-9-enoyl-sn-glycerol 3-phosphate + H2O → Glycerol 3-phosphate + H+ + Hexadecenoate (n-C16:1)  (cytosol)
   Genes: ERR1204026.contigs.RAST.CDS.1732 or ERR1204026.contigs.RAST.CDS.2626

63. glycerol-3-phosphate acyltransferase (C18:0), EC 2.3.1.15
   Glycerol 3-phosphate + Octadecanoyl-ACP (n-C18:0ACP) → 1-octadecanoyl-sn-glycerol 3-phosphate + acyl carrier protein  (cytosol)
   Genes: unknown gene and ERR1204026.contigs.RAST.CDS.1997

64. 1-octadecanoyl-sn-glycerol 3-phosphate O-acyltransferase (n-C18:0), EC 2.3.1.51
   1-octadecanoyl-sn-glycerol 3-phosphate + Octadecanoyl-ACP (n-C18:0ACP) → acyl carrier protein + 1,2-dioctadecanoyl-sn-glycerol 3-phosphate  (cytosol)
   Genes: ERR1204026.contigs.RAST.CDS.1481 or ERR1204026.contigs.RAST.CDS.1328

65. Lysophospholipase L1 (2-acylglycerophosphotidate, n-C18:0), EC 3.1.1.5
   1-octadecanoyl-sn-glycerol 3-phosphate + H2O → Glycerol 3-phosphate + H+ + octadecanoate (n-C18:0)  (cytosol)
   Genes: ERR1204026.contigs.RAST.CDS.1732 or ERR1204026.contigs.RAST.CDS.2626

66. glycerol-3-phosphate acyltransferase (C18:1), EC 2.3.1.15
   Glycerol 3-phosphate + cis-octadec-11-enoyl-[acyl-carrier protein] (n-C18:1) → 1-octadec-11-enoyl-sn-glycerol 3-phosphate + acyl carrier protein  (cytosol)
   Genes: unknown gene and ERR1204026.contigs.RAST.CDS.1997

67. 1-octadec-7-enoyl-sn-glycerol 3-phosphate O-acyltransferase (n-C18:1), EC 2.3.1.51
   1-octadec-11-enoyl-sn-glycerol 3-phosphate + cis-octadec-11-enoyl-[acyl-carrier protein] (n-C18:1) → acyl carrier protein + 1,2-dioctadec-11-enoyl-sn-glycerol 3-phosphate  (cytosol)
   Genes: ERR1204026.contigs.RAST.CDS.1481 or ERR1204026.contigs.RAST.CDS.1328

68. CDP-diacylglycerol synthetase (n-C18:1), EC 2.7.7.41
   CTP + H+ + 1,2-dioctadec-11-enoyl-sn-glycerol 3-phosphate → CDP-1,2-dioctadec-11-enoylglycerol + Diphosphate  (cytosol)
   Genes: ERR1204026.contigs.RAST.CDS.2023

69. Phosphatidylglycerol synthase (n-C18:1), EC 2.7.8.5
   CDP-1,2-dioctadec-11-enoylglycerol + Glycerol 3-phosphate → CMP + H+ + Phosphatidylglycerophosphate (dioctadec-11-enoyl, n-C18:1)  (cytosol)
   Genes: ERR1204026.contigs.RAST.CDS.2044 or ERR1204026.contigs.RAST.CDS.661

70. Phosphatidylserine syntase (n-C18:1), EC 2.7.8.8
   CDP-1,2-dioctadec-11-enoylglycerol + L-serine → CMP + H+ + phosphatidylserine (dioctadec-11-enoyl, n-C18:1)  (cytosol)
   Genes: ERR1204026.contigs.RAST.CDS.1471

71. Lysophospholipase L1 (2-acylglycerophosphotidate, n-C18:1), EC 3.1.1.5
   1-octadec-11-enoyl-sn-glycerol 3-phosphate + H2O → Glycerol 3-phosphate + H+ + octadecenoate (n-C18:1)  (cytosol)
   Genes: ERR1204026.contigs.RAST.CDS.1732 or ERR1204026.contigs.RAST.CDS.2626

72. anteisopentadecanoyl-glycerol-3-phosphate O-acyltransferase, EC 2.3.1.15
   fa4coa,Anteiso-C15:0 CoA Anteisopentadecanoyl-CoA + Glycerol 3-phosphate + H+ → 1-anteisopentadecanoyl-sn-glycerol 3-phosphate (12-methyl-tetradecanoyl, anteiso-C15) + CoA  (cytosol)
   Genes: ERR1204026.contigs.RAST.CDS.1997 and unknown gene

73. anteisopentadecanoyl-1-acylglycerol-3-phosphate O-acyltransferase, EC 2.3.1.51
   1-anteisopentadecanoyl-sn-glycerol 3-phosphate (12-methyl-tetradecanoyl, anteiso-C15) + fa4coa,Anteiso-C15:0 CoA Anteisopentadecanoyl-CoA → CoA + H+ + 1,2-dianteisopentadecanoyl-sn-glycerol 3-phosphate (12-methyl-tetradecanoyl, anteiso-C15)  (cytosol)
   Genes: ERR1204026.contigs.RAST.CDS.1328 or ERR1204026.contigs.RAST.CDS.1481

74. anteisopentadecanoyl-phosphatidate cytidylyltransferase, EC 2.7.7.41
   CTP + H+ + 1,2-dianteisopentadecanoyl-sn-glycerol 3-phosphate (12-methyl-tetradecanoyl, anteiso-C15) → CDP-1,2-dianteisopentadecanoylglycerol (12-methyl-tetradecanoyl, anteiso-C15) + Diphosphate  (cytosol)
   Genes: ERR1204026.contigs.RAST.CDS.2023

75. anteisopentadecanoyl-CDPdiacylglycerolsn-glycerol-3-phosphate 3-phosphatidyltransferase, EC 2.7.8.5
   CDP-1,2-dianteisopentadecanoylglycerol (12-methyl-tetradecanoyl, anteiso-C15) + Glycerol 3-phosphate → CMP + H+ + Phosphatidylglycerophosphate (12-methyl-tetradecanoyl, anteiso-C15)  (cytosol)
   Genes: ERR1204026.contigs.RAST.CDS.661 or ERR1204026.contigs.RAST.CDS.2044

76. anteisopentadecanoyl-CDPdiacylglycerol-serine O-phosphatidyltransferase, EC 2.7.8.8
   CDP-1,2-dianteisopentadecanoylglycerol (12-methyl-tetradecanoyl, anteiso-C15) + L-serine → CMP + H+ + Phosphatidylserine (12-methyl-tetradecanoyl, anteiso-C15)  (cytosol)
   Genes: ERR1204026.contigs.RAST.CDS.1471

77. anteisoheptadecanoyl-glycerol-3-phosphate O-acyltransferase, EC 2.3.1.15
   fa12coa,Anteiso-C17:0 CoA Anteisoheptadecanoyl-CoA + Glycerol 3-phosphate → 1-anteisoheptadecanoyl-sn-glycerol 3-phosphate (14-methyl-hexadecanoyl, anteiso-C17) + CoA  (cytosol)
   Genes: ERR1204026.contigs.RAST.CDS.1997 and unknown gene

78. anteisoheptadecanoyl-1-acylglycerol-3-phosphate O-acyltransferase, EC 2.3.1.51
   1-anteisoheptadecanoyl-sn-glycerol 3-phosphate (14-methyl-hexadecanoyl, anteiso-C17) + fa12coa,Anteiso-C17:0 CoA Anteisoheptadecanoyl-CoA → CoA + 1,2-dianteisoheptadecanoyl-sn-glycerol 3-phosphate (14-methyl-hexadecanoyl, anteiso-C17)  (cytosol)
   Genes: ERR1204026.contigs.RAST.CDS.1328 or ERR1204026.contigs.RAST.CDS.1481

79. anteisoheptadecanoyl-phosphatidate cytidylyltransferase, EC 2.7.7.41
   CTP + H+ + 1,2-dianteisoheptadecanoyl-sn-glycerol 3-phosphate (14-methyl-hexadecanoyl, anteiso-C17) → CDP-1,2-dianteisoheptadecanoylglycerol (14-methyl-hexadecanoyl, anteiso-C17) + Diphosphate  (cytosol)
   Genes: ERR1204026.contigs.RAST.CDS.2023

80. anteisoheptadecanoyl-CDPdiacylglycerolsn-glycerol-3-phosphate 3-phosphatidyltransferase, EC 2.7.8.5
   CDP-1,2-dianteisoheptadecanoylglycerol (14-methyl-hexadecanoyl, anteiso-C17) + Glycerol 3-phosphate → CMP + H+ + Phosphatidylglycerophosphate (14-methyl-hexadecanoyl, anteiso-C17)  (cytosol)
   Genes: ERR1204026.contigs.RAST.CDS.2044 or ERR1204026.contigs.RAST.CDS.661

81. anteisoheptadecanoyl-Phosphatidylglycerophosphate phosphohydrolase, EC 3.1.3.27
   H2O + Phosphatidylglycerophosphate (14-methyl-hexadecanoyl, anteiso-C17) → Phosphatidylglycerol (14-methyl-hexadecanoyl, anteiso-C17) + phosphate  (cytosol)

82. anteisoheptadecanoyl-CDPdiacylglycerol-serine O-phosphatidyltransferase, EC 2.7.8.8
   CDP-1,2-dianteisoheptadecanoylglycerol (14-methyl-hexadecanoyl, anteiso-C17) + L-serine → CMP + H+ + Phosphatidylserine (14-methyl-hexadecanoyl, anteiso-C17)  (cytosol)
   Genes: ERR1204026.contigs.RAST.CDS.1471